AGORA2 Bifidobacterium sp MSTE12: Purine catabolism
Organism: Bifidobacterium sp MSTE12
4 reactions and 8 genes.

reaction | equation | compartment | EC | gene rule | PMID
5aizc decarboxylase | 5-amino-1-(5-phospho-D-ribosyl)imidazole-4-carboxylate + proton → 5-amino-1-(5-phospho-D-ribosyl)imidazole + Carbon dioxide | cytosol | 4.1.1.21 | (HMPREF1494_RS02505 and HMPREF1494_RS02510) or HMPREF1494_RS02510 or HMPREF1494_RS02505 | -
Adenosine Deaminase | Adenosine + Water + proton → Inosine + Ammonium | cytosol | 3.5.4.4 | HMPREF1494_RS07125 | -
adenosine hydrolase | Adenosine + Water → Adenine + D-ribose | cytosol | 3.2.2.8 | HMPREF1494_RS09190 or HMPREF1494_RS03945 or HMPREF1494_RS05910 | -
xanthine phosphoribosyltransferase | 5-Phospho-alpha-D-ribose 1-diphosphate + Xanthine → Diphosphate + Xanthosine 5-phosphate | cytosol | 2.4.2.22, 2.4.2.8 | HMPREF1494_RS01890 or HMPREF1494_RS00555 | -

Genes: HMPREF1494_RS02505, HMPREF1494_RS02510, HMPREF1494_RS07125, HMPREF1494_RS09190, HMPREF1494_RS03945, HMPREF1494_RS05910, HMPREF1494_RS01890, HMPREF1494_RS00555